Geraniol degradation in Leptospira borgpetersenii serovar Hardjo-bovis (strain JB197)
Subsystem of Path2Models BMID000000140308, a genome-scale metabolic model of Leptospira borgpetersenii serovar Hardjo-bovis (strain JB197). It holds 1 reaction and 1 gene.
The model assigns no subsystems; reactions are grouped by the KEGG pathway of their KEGG reaction, so a group may be only a fragment of its pathway. Arrows are two-way because the pipeline did not curate directions.

1. 3-hydroxy-5-methylhex-4-enoyl-CoA hydro-lyase (MNXR17832_i), EC 4.2.1.-, 4.2.1.17
   H2O + (2E)-5-methylhexa-2,4-dienoyl-CoA ⇌ 3-hydroxy-5-methylhex-4-enoyl-CoA  (intracellular)
   Genes: LBJ_0289
   KEGG R08093